Fatty acid activation in an organism or community that the file does not name
Subsystem of gaz_fluxes_update (AzizBenA/iABA974_SoF1_GEM), a genome-scale metabolic model of an organism or community that the file does not name. It holds 5 reactions and 3 genes.
The model file names no subsystems; reactions are grouped by the subsystem or pathway that their identifiers have in BiGG, VMH, KEGG or MetaCyc, so a group may be only a fragment of its pathway.

1. Fatty acid  CoA ligase  hexadecanoate (FACOAL160), EC 6.2.1.3
   ATP + CoA + Hexadecanoate (n-C16:0) => AMP + Palmitoyl-CoA (n-C16:0CoA) + Diphosphate  (cytosol)
   Genes: AAFOLC_04705 or AAFOLC_17045 or AAFOLC_19785

2. Fatty acid  CoA ligase  hexadecenoate (FACOAL161)
   ATP + CoA + Hexadecenoate (n-C16:1) => AMP + Hexadecenoyl-CoA (n-C16:1CoA) + Diphosphate  (cytosol)
   Genes: AAFOLC_04705 or AAFOLC_17045 or AAFOLC_19785

3. Fatty acid  CoA ligase  octadecenoate (FACOAL181)
   ATP + CoA + Octadecenoate (n-C18:1) => AMP + Octadecenoyl-CoA (n-C18:1CoA) + Diphosphate  (cytosol)
   Genes: AAFOLC_04705 or AAFOLC_17045 or AAFOLC_19785

4. Fatty-acid--CoA ligase (FACOAL1812)
   ATP + CoA + Vaccenic acid => AMP + Diphosphate + Vaccenyl coenzyme A  (cytosol)

5. Linoleic acid:CoA ligase (AMP-forming) (FACOAL1821), EC 6.2.1.3
   ATP + CoA + Linoleic acid (all cis C18:2) n-6 => AMP + Linoleic coenzyme A + Diphosphate  (cytosol)